# Glycolysis / Gluconeogenesis - Helicobacter pylori UM299
KEGG pathway hpym00010
Organism: Helicobacter pylori UM299 (Prokaryotes > Bacteria > Campylobacterota > Helicobacter)
The steps and any description are KEGG's general ones. This genome's genes are matched to them by orthology.
Class: Metabolism > Carbohydrate metabolism

Glycolysis is the process of converting glucose into pyruvate and generating small amounts of ATP (energy) and NADH (reducing power). It is a central pathway that produces important precursor metabolites: six-carbon compounds of glucose-6P and fructose-6P and three-carbon compounds of glycerone-P, glyceraldehyde-3P, glycerate-3P, phosphoenolpyruvate, and pyruvate. Acetyl-CoA, another important precursor metabolite, is produced by oxidative decarboxylation of pyruvate. When the enzyme genes of this pathway are examined in completely sequenced genomes, the reaction steps of three-carbon compounds from glycerone-P to pyruvate form a conserved core module, which is found in almost all organisms and which sometimes contains operon structures in bacterial genomes. Gluconeogenesis is a synthesis pathway of glucose from noncarbohydrate precursors. It is essentially a reversal of glycolysis with minor variations of alternative paths.

Glycolysis (Embden-Meyerhof pathway), glucose => pyruvate (module M00001, partly present)
Step 1: alpha-D-Glucose => alpha-D-Glucose 6-phosphate. ATP + alpha-D-Glucose <=> ADP + alpha-D-Glucose 6-phosphate (R01786, EC 2.7.1.2). Catalysed by glucokinase: K749_00220.
Step 2: alpha-D-Glucose 6-phosphate <=> D-Fructose 6-phosphate (R13199, EC 5.3.1.9). Catalysed by glucose-6-phosphate isomerase: pgi (K749_07970).
Step 3: D-Fructose 6-phosphate => D-Fructose 1,6-bisphosphate. Reaction R00756 or R05805. No gene is listed for this step.
Step 4: D-Fructose 1,6-bisphosphate <=> Glycerone phosphate + D-Glyceraldehyde 3-phosphate (R01068, EC 4.1.2.13). Catalysed by fructose-bisphosphate aldolase, class II: kbaY (K749_04805).
Step 5: Glycerone phosphate <=> D-Glyceraldehyde 3-phosphate. D-Glyceraldehyde 3-phosphate <=> Glycerone phosphate (R01015, EC 5.3.1.1). Catalysed by triosephosphate isomerase (TIM): K749_04715.
Step 6: D-Glyceraldehyde 3-phosphate <=> 3-Phospho-D-glyceroyl phosphate. D-Glyceraldehyde 3-phosphate + Orthophosphate + NAD+ <=> 3-Phospho-D-glyceroyl phosphate + NADH + H+ (R01061, EC 1.2.1.12). Catalysed by glyceraldehyde 3-phosphate dehydrogenase (phosphorylating): K749_00975, K749_05545.
Step 7: 3-Phospho-D-glyceroyl phosphate <=> 3-Phospho-D-glycerate. ATP + 3-Phospho-D-glycerate <=> ADP + 3-Phospho-D-glyceroyl phosphate (R01512, EC 2.7.2.3). Catalysed by phosphoglycerate kinase: pgk (K749_05540).
Step 8: 3-Phospho-D-glycerate <=> 2-Phospho-D-glycerate. 2-Phospho-D-glycerate <=> 3-Phospho-D-glycerate (R01518, EC 5.4.2.12). Catalysed by 2,3-bisphosphoglycerate-independent phosphoglycerate mutase: K749_00680.
Step 9: 2-Phospho-D-glycerate <=> Phosphoenolpyruvate. 2-Phospho-D-glycerate <=> Phosphoenolpyruvate + H2O (R00658, EC 4.2.1.11). Catalysed by enolase 1/2/3: eno (K749_04920).
Step 10: Phosphoenolpyruvate => Pyruvate. Reaction R00200. No gene is listed for this step.

Further reactions
- D-Fructose 1,6-bisphosphate => D-Fructose 6-phosphate. D-Fructose 1,6-bisphosphate + H2O <=> D-Fructose 6-phosphate + Orthophosphate (R00762, EC 3.1.3.11). Catalysed by fructose-1,6-bisphosphatase I: K749_06140.
- Pyruvate <=> Acetyl-CoA. 2 Reduced ferredoxin + Acetyl-CoA + CO2 + 2 H+ <=> 2 Oxidized ferredoxin + Pyruvate + CoA (R01196, EC 1.2.7.11). Catalysed by 2-oxoglutarate/2-oxoacid ferredoxin oxidoreductase subunit alpha: K749_01660; 2-oxoglutarate/2-oxoacid ferredoxin oxidoreductase subunit beta: K749_01665.
- beta-D-Glucose => beta-D-Glucose 6-phosphate. ATP + beta-D-Glucose <=> ADP + beta-D-Glucose 6-phosphate (R01600, EC 2.7.1.2). Catalysed by glucokinase: K749_00220.
- alpha-D-Glucose 6-phosphate <=> beta-D-Glucose 6-phosphate (R02739, EC 5.3.1.9). Catalysed by glucose-6-phosphate isomerase: pgi.
- alpha-D-Glucose 6-phosphate <=> beta-D-Fructose 6-phosphate (R02740, EC 5.3.1.9). Catalysed by glucose-6-phosphate isomerase: pgi.
- Pyruvate <=> Phosphoenolpyruvate. ATP + Pyruvate + H2O <=> AMP + Phosphoenolpyruvate + Orthophosphate (R00199, EC 2.7.9.2). Catalysed by pyruvate, water dikinase: K749_08855.
- Acetate => Acetyl-CoA. ATP + Acetate + CoA <=> AMP + Diphosphate + Acetyl-CoA (R00235, EC 6.2.1.1). Catalysed by acetyl-CoA synthetase: K749_03620.
- Ethanol <=> Acetaldehyde. Ethanol + NADP+ <=> Acetaldehyde + NADPH + H+ (R00746, EC 1.1.1.2). Catalysed by alcohol dehydrogenase (NADP+): K749_00210.
- D-Glucose 1-phosphate <=> alpha-D-Glucose 6-phosphate (R00959, EC 5.4.2.2). Catalysed by phosphomannomutase / phosphoglucomutase: K749_07400.

Modules complete in this genome
- Pyruvate oxidation, pyruvate => acetyl-CoA (M00307)
